Pathway: Selenocompound metabolism - Helicobacter pylori Cuz20
KEGG pathway hpu00450
Organism: Helicobacter pylori Cuz20 (Prokaryotes > Bacteria > Campylobacterota > Helicobacter)
Projected from a reference pathway through KEGG orthologs, so not all of it need apply to this organism.
Class: Metabolism > Metabolism of other amino acids

## Reactions
  L-Seryl-tRNA(Sec) + Selenophosphoric acid => L-Selenocysteinyl-tRNA(Sec). L-Seryl-tRNA(Sec) + Selenophosphoric acid <=> L-Selenocysteinyl-tRNA(Sec) + Orthophosphate (R08219, EC 2.9.1.1). Catalysed by L-seryl-tRNA(Ser) seleniumtransferase: HPCU_07625.
  L-Selenocystathionine => Selenohomocysteine. L-Selenocystathionine + H2O <=> Selenohomocysteine + Ammonia + Pyruvate (R04941, EC 4.4.1.13). Catalysed by cysteine-S-conjugate beta-lyase: HPCU_00500.
  L-Selenomethionine => Selenomethionyl-tRNA(Met). ATP + L-Selenomethionine + tRNA(Met) <=> AMP + Diphosphate + Selenomethionyl-tRNA(Met) (R04773, EC 6.1.1.10). Catalysed by methionyl-tRNA synthetase: HPCU_05275.
  Selenite => Hydrogen selenide. Hydrogen selenide + 3 NADP+ + 3 H2O <=> Selenite + 3 NADPH + 5 H+ (R03596, EC 1.8.1.9). Catalysed by thioredoxin reductase (NADPH): HPCU_05920, HPCU_04365.
  Methylselenic acid => Methaneselenol. 2 NADPH + 2 H+ + Methylselenic acid <=> 2 NADP+ + 2 H2O + Methaneselenol (R09372, EC 1.8.1.9). Catalysed by thioredoxin reductase (NADPH): HPCU_05920, HPCU_04365.
